Cofactor and Prosthetic Group Biosynthesis in an organism or community that the file does not name (part 2 of 2)
Subsystem of 158 (SBRG/bigg_models), a genome-scale metabolic model of an organism or community that the file does not name. It holds 214 reactions and 171 genes.

103. Sirohydrochlorin dehydrogenase (NAD) (SHCHD2), EC 1.3.1.76
   NAD+ + dihydrosirohydrochlorin → NADH + sirohydrochlorin + H+  (cytosol)
   Genes: S4376

104. Sirohydrochlorin cobaltochelatase (DSCLCOCH), EC 4.99.1.3
   Co2+ + dihydrosirohydrochlorin → 2 H+ + Cobalt-precorrin-2  (cytosol)
   Genes: S4376

105. Uroporphyrinogen decarboxylase (uroporphyrinogen III) (UPPDC1), EC 4.1.1.37
   Uroporphyrinogen III + 4 H+ → Coproporphyrinogen III + 4 CO2  (cytosol)
   Genes: S3666

106. Oxygen Independent coproporphyrinogen-III oxidase (CPPPGO2), EC 1.3.98.3, 1.3.99.22
   2 S-Adenosyl-L-methionine + Coproporphyrinogen III → Protoporphyrinogen IX + 2 5'-Deoxyadenosine + 2 L-Methionine + 2 CO2  (cytosol)
   Genes: S3809

107. Protoporphyrinogen oxidase (aerobic) (PPPGO), EC 1.3.3.4
   1.5 O2 + Protoporphyrinogen IX → Protoporphyrin + 3 H2O  (cytosol)
   Genes: S3826

108. Protoporphyrinogen oxidase (anaerobic) (PPPGO3), EC 1.3.3.4
   Protoporphyrinogen IX + 3 Fumarate → Protoporphyrin + 3 Succinate  (cytosol)
   Genes: S3826

109. O-Phospho-4-hydroxy-L-threonine:2-oxoglutarate aminotransferase (OHPBAT), EC 2.6.1.52
   L-Glutamate + 2-Oxo-3-hydroxy-4-phosphobutanoate ⇌ O-Phospho-4-hydroxy-L-threonine + 2-Oxoglutarate  (cytosol)
   Genes: S0966

110. 2-succinyl-5-enolpyruvyl-6-hydroxy-3-cyclohexene-1-carboxylate synthase (SEPHCHCS), EC 2.2.1.9
   H+ + 2-Oxoglutarate + Isochorismate → 2-succinyl-5-enolpyruvyl-6-hydroxy-3-cyclohexene-1-carboxylate + CO2  (cytosol)
   Genes: S2477

111. 2-succinyl-6-hydroxy-2,4-cyclohexadiene 1-carboxylate synthase (SHCHCS3), EC 4.2.99.20
   2-succinyl-5-enolpyruvyl-6-hydroxy-3-cyclohexene-1-carboxylate → Pyruvate + 2-Succinyl-6-hydroxy-2,4-cyclohexadiene-1-carboxylate  (cytosol)
   Genes: S2476

112. O-succinylbenzoate-CoA synthase (SUCBZS), EC 4.2.1.113
   2-Succinyl-6-hydroxy-2,4-cyclohexadiene-1-carboxylate → o-Succinylbenzoate + H2O  (cytosol)
   Genes: S2474

113. O-succinylbenzoate-CoA ligase (SUCBZL), EC 6.2.1.26
   ATP + CoA + o-Succinylbenzoate → AMP + O-Succinylbenzoyl-CoA + Diphosphate  (cytosol)
   Genes: S2473

114. 1,4-dihydroxy-2-napthoyl-CoA synthase (DHNCOAS)
   H+ + O-Succinylbenzoyl-CoA → 1,4-dihydroxy-2-napthoyl-CoA + H2O  (cytosol)
   Genes: S2475

115. 1,4-dihydroxy-2-napthoyl-CoA thioesterase (DHNCOAT)
   H2O + 1,4-dihydroxy-2-napthoyl-CoA → 1,4-Dihydroxy-2-naphthoate + H+ + CoA  (cytosol)
   Genes: S0574

116. Naphthoate synthase (NPHS), EC 4.1.3.36
   O-Succinylbenzoyl-CoA → CoA + 1,4-Dihydroxy-2-naphthoate  (cytosol)
   Genes: S2475

117. 4-Hydroxy-L-threonine synthase (4HTHRS), EC 4.2.3, 4.2.3.1
   H2O + O-Phospho-4-hydroxy-L-threonine → 4-Hydroxy-L-threonine + Phosphate  (cytosol)
   Genes: S0004

118. 4-Hydroxy-L-threonine kinase (4HTHRK), EC 2.7.1
   ATP + 4-Hydroxy-L-threonine → O-Phospho-4-hydroxy-L-threonine + ADP + H+  (cytosol)
   Genes: S0003

119. 4-amino-2-methyl-5-phosphomethylpyrimidine synthetase (AMPMS2)
   H2O + NAD+ + 5-amino-1-(5-phospho-D-ribosyl)imidazole → 4-Amino-2-methyl-5-phosphomethylpyrimidine + NADH + 3 H+ + 2 Formate  (cytosol)
   Genes: S3669

120. Phosphomethylpyrimidine kinase (PMPK), EC 2.7.4.7
   ATP + 4-Amino-2-methyl-5-phosphomethylpyrimidine → ADP + 2-Methyl-4-amino-5-hydroxymethylpyrimidine diphosphate  (cytosol)
   Genes: S2290

121. 2-Methyl-4-amino-5-hydroxymethylpyrimidine diphosphatase (2MAHMP)
   H2O + 2-Methyl-4-amino-5-hydroxymethylpyrimidine diphosphate → Phosphate + 4-Amino-2-methyl-5-phosphomethylpyrimidine + H+  (cytosol)
   Genes: S0397 or S1236

122. Aspartate 1-decarboxylase (ASP1DC), EC 4.1.1.11, 4.1.1.15
   L-Aspartate + H+ → beta-Alanine + CO2  (cytosol)
   Genes: S0130

123. Pantothenate synthase (PANTS), EC 6.3.2.1
   beta-Alanine + ATP + (R)-Pantoate → Diphosphate + AMP + (R)-Pantothenate + H+  (cytosol)
   Genes: S0132

124. Pantothenate kinase (PNTK), EC 2.7.1.33
   ATP + (R)-Pantothenate → D-4'-Phosphopantothenate + ADP + H+  (cytosol)
   Genes: S3688

125. Phosphopantothenate-cysteine ligase (PPNCL2), EC 6.3.2.5
   L-Cysteine + CTP + D-4'-Phosphopantothenate → CMP + Diphosphate + H+ + N-((R)-4-Phosphopantothenoyl)-L-cysteine  (cytosol)
   Genes: S4090

126. Phosphopantothenoylcysteine decarboxylase (PPCDC), EC 4.1.1.36
   H+ + N-((R)-4-Phosphopantothenoyl)-L-cysteine → Pantetheine 4'-phosphate + CO2  (cytosol)
   Genes: S4090

127. Pantetheine-phosphate adenylyltransferase (PTPATi), EC 2.7.7.3
   ATP + Pantetheine 4'-phosphate + H+ → Diphosphate + Dephospho-CoA  (cytosol)
   Genes: S4095

128. Dephospho-CoA kinase (DPCOAK), EC 2.7.1.24
   ATP + Dephospho-CoA → ADP + CoA + H+  (cytosol)
   Genes: S0102

129. Triphosphoribosyl-dephospho-CoA synthase (TPRDCOAS), EC 2.4.2.52
   ATP + Dephospho-CoA → 2'-(5''-triphosphoribosyl)-3'-dephospho-CoA + Adenine  (cytosol)
   Genes: S0537

130. Cobinamide adenyltransferase (CBIAT), EC 2.5.1.17
   ATP + H+ + Cobinamide ⇌ Adenosyl cobinamide + Inorganic triphosphate  (cytosol)
   Genes: S1357

131. Cob(I)alamin adenosyltransferase (CBLAT), EC 2.5.1.17
   ATP + H+ + Cob(I)alamin ⇌ Adenosylcobalamin + Inorganic triphosphate  (cytosol)
   Genes: S1357

132. Chorismate pyruvate lyase (CHRPL), EC 4.1.3.40
   chorismate → Pyruvate + 4-Hydroxybenzoate  (cytosol)
   Genes: S3565

133. Cyclic pyranopterin monophosphate synthase (CPMPS), EC 4.1.99.18
   H2O + GTP → Diphosphate + cyclic pyranopterin monophosphate  (cytosol)
   Genes: S0772 and S0774

134. 3,4-Dihydroxy-2-butanone-4-phosphate synthase (DB4PS), EC 4.1.99.12
   D-Ribulose 5-phosphate → Formate + H+ + 3,4-dihydroxy-2-butanone 4-phosphate  (cytosol)
   Genes: S3286

135. Riboflavin synthase (RBFSa), EC 2.5.1.78, 2.5.1.9
   3,4-dihydroxy-2-butanone 4-phosphate + 4-(1-D-Ribitylamino)-5-aminouracil → Phosphate + 2 H2O + 6,7-Dimethyl-8-(1-D-ribityl)lumazine  (cytosol)
   Genes: S1822

136. Riboflavin synthase (RBFSb), EC 2.5.1.9
   2 6,7-Dimethyl-8-(1-D-ribityl)lumazine → Riboflavin + 4-(1-D-Ribitylamino)-5-aminouracil  (cytosol)
   Genes: S0360

137. Flavin reductase (FLVR), EC 1.5.1.30, 1.5.1.41
   NADPH + Riboflavin + H+ → Reduced riboflavin + NADP+  (cytosol)
   Genes: S3832 or (S2972 and S2973)

138. Flavin reductase (NAD) (FLVRx), EC 1.5.1.36, 1.5.1.41
   NADH + Riboflavin + H+ → NAD+ + Reduced riboflavin  (cytosol)
   Genes: S3832

139. Riboflavin kinase (RBFK), EC 2.7.1.26
   ATP + Riboflavin → FMN + ADP + H+  (cytosol)
   Genes: S0024

140. FMN adenylyltransferase (FMNAT), EC 2.7.7.2
   FMN + ATP + H+ → Diphosphate + FAD  (cytosol)
   Genes: S0024

141. FMN reductase (FMNRx), EC 1.5.1.-, 1.5.1.36, 1.5.1.39
   FMN + NADH + H+ → NAD+ + Reduced FMN  (cytosol)
   Genes: S1001 or S3832

142. FMN reductase (FMNRx2), EC 1.5.1.-, 1.5.1.38, 1.5.1.39
   FMN + NADPH + H+ → NADP+ + Reduced FMN  (cytosol)
   Genes: S3832 or S1001 or (S2972 and S2973)

143. 2,3-dihydroxybenzoylserine hydrolase (DHBSH)
   H2O + 2,3-dihydroxybenzoylserine → 2,3-Dihydroxybenzoate + L-Serine  (cytosol)

144. 2,3-dihydro-2,3-dihydroxybenzoate dehydrogenase (DHBD), EC 1.3.1.28
   NAD+ + 2,3-Dihydro-2,3-dihydroxybenzoate ⇌ 2,3-Dihydroxybenzoate + NADH + H+  (cytosol)
   Genes: S0516

145. 2,3-dihydroxybenzoate adenylate synthase (DHBS), EC 2.7.7.58
   ATP + H+ + 2,3-Dihydroxybenzoate → (2,3-Dihydroxybenzoyl)adenylate + Diphosphate  (cytosol)
   Genes: S0514

146. Enterochelin synthase (ENTCS)
   3 (2,3-Dihydroxybenzoyl)adenylate + 3 L-seryl-AMP → 6 AMP + Enterochelin + 9 H+  (cytosol)
   Genes: S0501

147. (L-seryl)adenylate synthase (SERASr)
   ATP + H+ + L-Serine ⇌ L-seryl-AMP + Diphosphate  (cytosol)
   Genes: S0504

148. 1-Deoxy-D-xylulose kinase (DXYLK), EC 2.7.1
   1-deoxy-D-xylulose + ATP → 1-deoxy-D-xylulose 5-phosphate + ADP + H+  (cytosol)
   Genes: S4161

149. Erythrose 4-phosphate dehydrogenase (E4PD), EC 1.2.1.72
   H2O + NAD+ + D-Erythrose 4-phosphate ⇌ 4-Phospho-D-erythronate + NADH + 2 H+  (cytosol)
   Genes: S3112 or S1559

150. Erythronate 4-phosphate (4per) dehydrogenase (PERD), EC 1.1.1.290
   4-Phospho-D-erythronate + NAD+ ⇌ 2-Oxo-3-hydroxy-4-phosphobutanoate + NADH + H+  (cytosol)
   Genes: S2531

151. FAD reductase (FADRx), EC 1.5.1.36, 1.5.1.37, 1.5.1.45
   NADH + FAD + H+ → NAD+ + FADH2  (cytosol)
   Genes: S3832

152. FAD reductase (FADRx2), EC 1.5.1.30, 1.5.1.45
   NADPH + H+ + FAD → FADH2 + NADP+  (cytosol)
   Genes: S2972 and S2973

153. GDP diphosphokinase (GDPDPK), EC 2.7.6.5
   ATP + GDP → AMP + H+ + Guanosine 3',5'-bis(diphosphate)  (cytosol)
   Genes: S2991 or S4079

154. Guanosine-3',5'-bis(diphosphate) 3'-diphosphatase (PPGPPDP), EC 3.1.7.2
   H2O + Guanosine 3',5'-bis(diphosphate) → GDP + Diphosphate  (cytosol)
   Genes: S4079

155. Glutathione hydralase (periplasmic) (GTHRDHpp), EC 3.4.19, 3.4.19.13
   Reduced glutathione + H2O → Cys-Gly + L-Glutamate  (periplasm)
   Genes: S4298

156. GTP cyclohydrolase I (GTPCI), EC 3.5.4.16
   H2O + GTP → H+ + Formate + 2-Amino-4-hydroxy-6-(erythro-1,2,3-trihydroxypropyl)dihydropteridine triphosphate  (cytosol)
   Genes: S2367

157. 6-carboxy-5,6,7,8-tetrahydropterin synthase (CPH4S), EC 4.1.2.50
   H2O + 2-Amino-4-hydroxy-6-(erythro-1,2,3-trihydroxypropyl)dihydropteridine triphosphate → H+ + Acetaldehyde + 6-carboxy-5,6,7,8-tetrahydropterin + Inorganic triphosphate  (cytosol)
   Genes: S2974

158. 7-deaza-7-carboxyguanine synthase (CDGS), EC 4.3.99.3
   6-carboxy-5,6,7,8-tetrahydropterin + H+ → 7-deaza-7-carboxyguanine + Ammonium  (cytosol)

159. 7-cyano-7-carbaguanine synthase (CCGS), EC 6.3.4.20
   7-deaza-7-carboxyguanine + ATP + Ammonium → Phosphate + H2O + ADP + 7-cyano-7-carbaguanine + H+  (cytosol)
   Genes: S0395

160. 7-cyano-7-deazaguanine reductase (CDGR), EC 1.7.1.13
   2 NADPH + 7-cyano-7-carbaguanine + 3 H+ → 7-aminomethyl-7-deazaguanine + 2 NADP+  (cytosol)
   Genes: S3002

161. Dihydroneopterin triphosphate 2'-epimerase (DHPTPE), EC 5.1.99.
   2-Amino-4-hydroxy-6-(erythro-1,2,3-trihydroxypropyl)dihydropteridine triphosphate ⇌ dihydromonapterin-triphosphate  (cytosol)
   Genes: S2514

162. Dihydroneopterin triphosphate pyrophosphatase (DNTPPA), EC 3.6.1.67
   H2O + 2-Amino-4-hydroxy-6-(erythro-1,2,3-trihydroxypropyl)dihydropteridine triphosphate → H+ + Dihydroneopterin monophosphate + Diphosphate  (cytosol)
   Genes: S0098 or S1941

163. Dihydroneopterin monophosphate dephosphorylase (DNMPPA), EC 3.6.1, 3.6.1.-
   H2O + Dihydroneopterin monophosphate → Dihydroneopterin + Phosphate  (cytosol)

164. Dihydroneopterin aldolase reversible (DHNPA2r), EC 4.1.2.25
   Dihydroneopterin ⇌ Glycolaldehyde + 6-hydroxymethyl dihydropterin  (cytosol)
   Genes: S3304

165. 6-hydroxymethyl-dihydropterin pyrophosphokinase (HPPK2), EC 2.7.6.3
   6-hydroxymethyl dihydropterin + ATP → AMP + 6-hydroxymethyl-dihydropterin pyrophosphate + H+  (cytosol)
   Genes: S0137

166. Dihydroneopterin epimerase (DHNPTE)
   Dihydroneopterin ⇌ Dihydromonapterin  (cytosol)
   Genes: S3304

167. Dihydromonapterin reductase (DHMPTR)
   NADPH + Dihydromonapterin + H+ → NADP+ + Tetrahydromonapterin  (cytosol)
   Genes: S1759

168. GTP cyclohydrolase II (25drapp) (GTPCII2), EC 3.5.4.25
   3 H2O + GTP → 2 H+ + 2,5-Diamino-6-(ribosylamino)-4-(3H)-pyrimidinone 5'-phosphate + Diphosphate + Formate  (cytosol)
   Genes: S1364

169. Diaminohydroxyphosphoribosylaminopryrimidine deaminase (25drapp) (DHPPDA2), EC 3.5.4.26
   H2O + H+ + 2,5-Diamino-6-(ribosylamino)-4-(3H)-pyrimidinone 5'-phosphate → 5-Amino-6-(5'-phosphoribosylamino)uracil + Ammonium  (cytosol)
   Genes: S0359

170. 5-amino-6-(5-phosphoribosylamino)uracil reductase (APRAUR), EC 1.1.1.193
   NADPH + 5-Amino-6-(5'-phosphoribosylamino)uracil + H+ → 5-Amino-6-(5'-phosphoribitylamino)uracil + NADP+  (cytosol)
   Genes: S0359

171. Pyrimidine phosphatase (PMDPHT), EC 3.1.3.-, 3.1.3.104
   5-Amino-6-(5'-phosphoribitylamino)uracil + H2O → Phosphate + 4-(1-D-Ribitylamino)-5-aminouracil  (cytosol)

172. GTP diphosphokinase (GTPDPK), EC 2.7.6.5
   ATP + GTP → H+ + Guanosine 3'-diphosphate 5'-triphosphate + AMP  (cytosol)
   Genes: S2991

173. Guanosine 3'-diphosphate 5'-triphosphate 3'-diphosphatase (GDPTPDP), EC 3.1.7.2
   H2O + Guanosine 3'-diphosphate 5'-triphosphate → Diphosphate + GTP  (cytosol)
   Genes: S4079

174. Guanosine-5'-triphosphate,3'-diphosphate diphosphatase (GTPDPDP), EC 3.6.1.11, 3.6.1.40
   H2O + Guanosine 3'-diphosphate 5'-triphosphate → Phosphate + H+ + Guanosine 3',5'-bis(diphosphate)  (cytosol)
   Genes: S3907

175. Hydroxyethylthiazole kinase (HETZK), EC 2.7.1.50
   4-Methyl-5-(2-hydroxyethyl)-thiazole + ATP → 4-Methyl-5-(2-phosphoethyl)-thiazole + ADP + H+  (cytosol)
   Genes: S2291

176. Hydroxymethylpyrimidine kinase (ATP) (HMPK1), EC 2.7.1.49
   ATP + 4-Amino-5-hydroxymethyl-2-methylpyrimidine → 4-Amino-2-methyl-5-phosphomethylpyrimidine + ADP + H+  (cytosol)
   Genes: S2290 or S2619

177. Isochorismate synthase (ICHORS), EC 5.4.4.2
   chorismate ⇌ Isochorismate  (cytosol)
   Genes: S2478

178. Isochorismatase (ICHORT), EC 3.3.2.1
   Isochorismate + H2O → Pyruvate + 2,3-Dihydro-2,3-dihydroxybenzoate  (cytosol)
   Genes: S0515

179. Lipoyl(octanoyl) transferase (LIPOCT)
   H+ + Octanoyl-ACP (n-C8:0ACP) → acyl carrier protein + octanoate (protein bound)  (cytosol)
   Genes: S0673

180. Malonyl-CoA methyltransferase (MALCOAMT)
   S-Adenosyl-L-methionine + Malonyl-CoA → S-Adenosyl-L-homocysteine + malonyl-CoA methyl ester  (cytosol)
   Genes: S0768

181. 3-Oxo-glutaryl-[ACP] methyl ester synthase (OGMEACPS)
   malonyl-CoA methyl ester + H+ + Malonyl-[acyl-carrier protein] → CoA + 3-Oxo-glutaryl-[acyl-carrier protein] methyl ester + CO2  (cytosol)
   Genes: S1175

182. 3-Oxo-glutaryl-[ACP] methyl ester reductase (OGMEACPR)
   3-Oxo-glutaryl-[acyl-carrier protein] methyl ester + NADPH + H+ → 3-Hydroxyglutaryl-[acyl-carrier protein] methyl ester + NADP+  (cytosol)
   Genes: S1177

183. 3-Oxo-glutaryl-[ACP] methyl ester dehydratase (OGMEACPD), EC 4.2.1.59
   3-Hydroxyglutaryl-[acyl-carrier protein] methyl ester → Enoylglutaryl-[acyl-carrier protein] methyl ester + H2O  (cytosol)
   Genes: S0173

184. Enoylglutaryl-[ACP] methyl ester reductase (EGMEACPR), EC 1.3.1.10
   NADPH + H+ + Enoylglutaryl-[acyl-carrier protein] methyl ester → Glutaryl-[acyl-carrier protein] methyl ester + NADP+  (cytosol)
   Genes: S1375

185. 3-Oxo-pimeloyl-[ACP] methyl ester synthase (OPMEACPS)
   H+ + Glutaryl-[acyl-carrier protein] methyl ester + Malonyl-[acyl-carrier protein] → acyl carrier protein + CO2 + 3-Oxo-pimeloyl-[acyl-carrier protein] methyl ester  (cytosol)
   Genes: S2534

186. 3-Oxo-pimeloyl-[ACP] methyl ester reductase (OPMEACPR)
   NADPH + 3-Oxo-pimeloyl-[acyl-carrier protein] methyl ester + H+ → 3-Hydroxypimeloyl-[acyl-carrier protein] methyl ester + NADP+  (cytosol)
   Genes: S1177

187. 3-Oxo-pimeloyl-[ACP] methyl ester dehydratase (OPMEACPD), EC 4.2.1.59
   3-Hydroxypimeloyl-[acyl-carrier protein] methyl ester → Enoylpimeloyl-[acyl-carrier protein] methyl ester + H2O  (cytosol)
   Genes: S0173

188. Enoylpimeloyl-[ACP] methyl ester reductase (EPMEACPR), EC 1.3.1.10
   NADPH + Enoylpimeloyl-[acyl-carrier protein] methyl ester + H+ → NADP+ + Pimeloyl-[acyl-carrier protein] methyl ester  (cytosol)
   Genes: S1375

189. Pimeloyl-[ACP] methyl ester esterase (PMEACPE), EC 3.1.1.85
   H2O + Pimeloyl-[acyl-carrier protein] methyl ester → Pimeloyl-[acyl-carrier protein] + Methanol  (cytosol)
   Genes: S4329

190. 3-methyl-2-oxobutanoate hydroxymethyltransferase (MOHMT), EC 2.1.2.11
   H2O + 5,10-Methylenetetrahydrofolate + 3-Methyl-2-oxobutanoate → 5,6,7,8-Tetrahydrofolate + 2-Dehydropantoate  (cytosol)
   Genes: S0133

191. 2-dehydropantoate 2-reductase (DPR), EC 1.1.1.169
   NADPH + H+ + 2-Dehydropantoate → (R)-Pantoate + NADP+  (cytosol)
   Genes: S0370 or S3910

192. NAD diphosphatase (NADDP), EC 3.6.1.22, 3.6.1.9
   H2O + NAD+ → NMN + 2 H+ + AMP  (cytosol)
   Genes: S3667 or S2612

193. Nicotinamide-nucleotide adenylyltransferase (NMNAT), EC 2.7.7.1, 2.7.7.18
   ATP + NMN + H+ → NAD+ + Diphosphate  (cytosol)
   Genes: S4693 or S0664

194. Nicotinamide-nucleotide amidase (NMNDA), EC 3.5.1.42
   NMN + H2O → Ammonium + Nicotinate D-ribonucleotide  (cytosol)

195. Nicotinate-nucleotide dimethylbenzimidazole phosphoribosyltransferase (NNDMBRT), EC 2.4.2.21
   Nicotinate D-ribonucleotide + 5,6-Dimethylbenzimidazole → H+ + Nicotinate + N1-(5-Phospho-alpha-D-ribosyl)-5,6-dimethylbenzimidazole  (cytosol)
   Genes: S2169

196. Alpha-ribazole 5-phosphate phosphatase (RZ5PP), EC 3.1.3.73
   H2O + N1-(5-Phospho-alpha-D-ribosyl)-5,6-dimethylbenzimidazole → Phosphate + N1-(alpha-D-ribosyl)-5,6-dimethylbenzimidazole  (cytosol)
   Genes: S0665

197. Adenosylcobalamin 5'-phosphate synthase (ADOCBLS), EC 2.7.8.26
   N1-(alpha-D-ribosyl)-5,6-dimethylbenzimidazole + Adenosine-GDP-cobinamide → GMP + Adenosylcobalamin + H+  (cytosol)
   Genes: S2170

198. Adenosylcobalamin phosphate synthase (ADOCBLPS)
   N1-(5-Phospho-alpha-D-ribosyl)-5,6-dimethylbenzimidazole + Adenosine-GDP-cobinamide → Adenosylcobalamin-phosphate + GMP + H+  (cytosol)
   Genes: S2170

199. Adenosylcobalamin phosphate phosphatase (ADOCBLPP)
   Adenosylcobalamin-phosphate [cytosol] + H2O [periplasm] → Adenosylcobalamin [cytosol] + Phosphate [periplasm]
   Genes: S0665

200. Nicotinic acid mononucleotide pyrophosphorylase (NAMNPP), EC 6.3.4.21
   H2O + 5-Phospho-alpha-D-ribose 1-diphosphate + Nicotinate + ATP → Phosphate + Diphosphate + Nicotinate D-ribonucleotide + ADP  (cytosol)
   Genes: S0992

201. NMN nucleosidase (NMNN), EC 3.2.2.14
   NMN + H2O → alpha-D-Ribose 5-phosphate + Nicotinamide + H+  (cytosol)

202. Nicotinamidase (NNAM), EC 3.5.1.19
   Nicotinamide + H2O → Nicotinate + Ammonium  (cytosol)
   Genes: S1570

203. NAD kinase (NADK), EC 2.7.1.23
   ATP + NAD+ → ADP + NADP+ + H+  (cytosol)
   Genes: S2852

204. NAD nucleosidase (NADN), EC 3.2.2.5, 3.2.2.6, 3.5.1.-
   H2O + NAD+ → Nicotinamide + H+ + ADPribose  (cytosol)

205. NADP phosphatase (NADPPPS), EC 3.1.3.-, 3.1.3.1, 3.1.3.2
   H2O + NADP+ → Phosphate + NAD+  (cytosol)

206. NAD synthase (nh3) (NADS1), EC 6.3.1.5, 6.3.5.1
   Deamino-NAD+ + Ammonium + ATP → H+ + Diphosphate + NAD+ + AMP  (cytosol)
   Genes: S1603

207. Quinolinate synthase (QULNS), EC 2.5.1.72
   Dihydroxyacetone phosphate + Iminoaspartate → Phosphate + 2 H2O + Quinolinate  (cytosol)
   Genes: S0562

208. Nicotinate-nucleotide diphosphorylase (carboxylating) (NNDPR), EC 2.4.2.19
   5-Phospho-alpha-D-ribose 1-diphosphate + 2 H+ + Quinolinate → Nicotinate D-ribonucleotide + Diphosphate + CO2  (cytosol)
   Genes: S0108

209. Thiamine kinase (TMK), EC 2.7.1.89
   ATP + Thiamin → Thiamin monophosphate + ADP + H+  (cytosol)
   Genes: S1190

210. Tyrosine lyase (TYRL), EC 4.1.99.19
   L-Tyrosine + NADPH + S-Adenosyl-L-methionine → dehydroglycine + 5'-Deoxyadenosine + H+ + NADP+ + L-Methionine + p-Cresol  (cytosol)
   Genes: S3672

211. Biotin sulfoxide reductase (BSORx)
   d-biotin d-sulfoxide + NADH + H+ → NAD+ + Biotin + H2O  (cytosol)
   Genes: S4184

212. Nmn hydrolysis (NMNR), EC 3.1.3.-, 3.1.3.5
   NMN + H2O → N-Ribosylnicotinamide + Phosphate  (extracellular)
   Genes: S2974

213. Ribosylnicotinamide kinase (RNMK), EC 2.7.1.22
   N-Ribosylnicotinamide + ATP → NMN + ADP + H+  (cytosol)
   Genes: S4693

214. Biotin sulfoxide reductase (BSORy), EC 1.-.-.-
   NADPH + H+ + d-biotin d-sulfoxide → H2O + Biotin + NADP+  (cytosol)
   Genes: S4184